dimethyl sulfide degradation II (oxidation) in an organism or community that the file does not name
Subsystem of bin_007 (David-Lee86/min-com-choc), a genome-scale metabolic model of an organism or community that the file does not name. It holds 5 reactions and 1 gene.

1. RXN-20073
   dimethyl sulfide + dioxygen + NADH + H+ -> dimethyl sulfoxide + H2O + NAD+  (cytosol)

2. dimethylsulfoxide hydroxylase
   dimethyl sulfoxide + dioxygen + NADH + H+ -> dimethyl sulfone + H2O + NAD+  (cytosol)

3. RXN-14709
   dimethyl sulfone + dioxygen + FMNH2 -> H2O + methanesulfinate + formaldehyde + FMN + 2 H+  (cytosol)
   Genes: bin_007_contig30_127134_128303_+

4. RXN-14710
   methanesulfinate + dioxygen + FMNH2 -> methanesulfonate + H2O + FMN + H+  (cytosol)

5. FMNH2-dependent monooxygenase (methanesulfonate)
   methanesulfonate + dioxygen + FMNH2 -> formaldehyde + sulfite + FMN + H2O + 2 H+  (cytosol)